Mannose Metabolism (SMP0402958)

Organism: Escherichia coli S88
Category: Metabolite Pathway / Metabolic
Propagated by homology from SMP0000842

Summary
Escherichia coli can utilize D-mannose for its sole carbon and energy source. Alpha-D-mannose is introduced into the cytoplasm through a mannose PTS permease. A phosphotransferase system (PTS) takes up mannose producing D-mannose-6-phosphate which is then converted to D-fructose-6-phosphate via an isomerase. D-fructose-6-phosphate is an intermediate of glycolysis and can enter the pathways of metabolism. The first two enzymes in the pathway catalyze isomerizations that interconvert phosphorylated aldohexoses (β-D-glucose-6-phosphate, D-mannose-6-phosphate) and phosphorylated ketohexoses (D-fructose-6-phosphate). The reaction catalyzed by mannose-6-phosphate isomerase that produces D-mannose-6-phosphate is the first committed step in the biosynthesis of the activated mannose donor GDP-α-D-mannose. D-mannose-6-phosphate is then converted to GDP-D-mannose by the interaction of phosphomannomutase and mannose-1-phosphate guanylyltransferase. GDP-D-mannose produces GDP-L-fucose beginning with the dehydration to GDP-4-dehydro-6-deoxy-D-mannose. GDP-fucose is synthesized by a two step epimerase and reductase of GDP-4-dehydro-6-deoxy-D-mannose. L-fucose then enters the colanic acid building blocks biosynthesis pathway.

References
PMID 2457575, PMID 2411636, PMID 2960675, PMID 2951378, PMID 9097040, PMID 9278503